Porphyrin and chlorophyll metabolism in Helicobacter pylori (strain HPAG1)
Subsystem of Path2Models BMID000000141789, a genome-scale metabolic model of Helicobacter pylori (strain HPAG1). It holds 13 reactions and 24 genes.
The model assigns no subsystems; reactions are grouped by the KEGG pathway of their KEGG reaction, so a group may be only a fragment of its pathway. Arrows are two-way because the pipeline did not curate directions.

1. protoheme ferro-lyase (protoporphyrin-forming) (MNXR55401_i), EC 4.99.1.1
   2 H(+) + heme b <-> Fe(2+) + Protoporphyrin  (intracellular)
   Genes: HPAG1_0976 or HPAG1_1016 or MetaCyc_GH1F_1039_MONOMER

2. Fe(II):oxygen oxidoreductase (MNXR2250_i), EC 1.16.3.1
   4 H(+) + 4 Fe(2+) + dioxygen <-> 4 Fe(3+) + 2 H2O  (intracellular)
   Genes: HPAG1_0638 or MetaCyc_GH1F_254_MONOMER

3. protoporphyrinogen-IX:oxygen oxidoreductase (MNXR56673_i), EC 1.3.3.4
   3 hydrogen peroxide + Protoporphyrin <-> protoporphyrinogen(2-) + 3 dioxygen  (intracellular)
   Genes: MetaCyc_GH1F_1467_MONOMER

4. Coproporphyrinogen:oxygen oxidoreductase(decarboxylating) (MNXR1272_i), EC 1.3.3.3
   2 H(+) + dioxygen + coproporphyrinogen III(4-) <-> 2 CO(2) + 2 H2O + protoporphyrinogen(2-)  (intracellular)
   Genes: HPAG1_0650 or HPAG1_1168

5. coproporphyrinogen-III:S-adenosyl-L-methionine oxidoreductase(decarboxylating) (MNXR1273_i), EC 1.3.99.22
   2 CO(2) + 2 5'-deoxyadenosine + protoporphyrinogen(2-) + 2 L-methionine zwitterion <-> 2 S-adenosyl-L-methionine + coproporphyrinogen III(4-)  (intracellular)
   Genes: HPAG1_0650 or HPAG1_1168 or MetaCyc_GH1F_660_MONOMER or MetaCyc_GH1F_1203_MONOMER

6. Uroporphyrinogen-III carboxy-lyase (MNXR5288_i), EC 4.1.1.37
   4 H(+) + uroporphyrinogen III(8-) <-> 4 CO(2) + coproporphyrinogen III(4-)  (intracellular)
   Genes: HPAG1_0585 or MetaCyc_GH1F_595_MONOMER

7. Uroporphyrinogen I carboxy-lyase (MNXR5289_i), EC 4.1.1.37
   4 H(+) + uroporphyrinogen I <-> 4 CO(2) + coproporphyrinogen I  (intracellular)
   Genes: HPAG1_0585 or MetaCyc_GH1F_595_MONOMER

8. Hydroxymethylbilane hydro-lyase(cyclizing) (MNXR5287_i), EC 4.2.1.75
   H2O + uroporphyrinogen III(8-) <-> preuroporphyrinogen(8-)  (intracellular)
   Genes: HPAG1_1166

9. porphobilinogen:(4-[2-carboxyethyl]-3-[carboxymethyl]pyrrol-2-yl)methyltransferase (hydrolysing) (MNXR2980_i), EC 2.5.1.61, 4.2.1.24, 4.3.1.8
   H2O + 4 porphobilinogen(1-) <-> 4 NH4(+) + preuroporphyrinogen(8-)  (intracellular)
   Genes: HPAG1_0240

10. 5-aminolevulinate hydro-lyase (adding 5-aminolevulinate and cyclizing; porphobilinogen-forming) (MNXR4380_i), EC 4.2.1.24
   H(+) + 2 H2O + porphobilinogen(1-) <-> 2 5-aminolevulinate  (intracellular)
   Genes: HPAG1_0160 or MetaCyc_GH1F_167_MONOMER

11. (S)-4-Amino-5-oxopentanoate 4,5-aminomutase (MNXR2422_i), EC 5.4.3.8
   5-aminolevulinate <-> (S)-4-amino-5-oxopentanoic acid zwitterion  (intracellular)
   Genes: HPAG1_0308 or MetaCyc_GH1F_317_MONOMER

12. L-glutamate-semialdehyde: NADP+ oxidoreductase(L-glutamyl-tRNA(Glu)-forming) (MNXR48203_i), EC 1.2.1.70
   H(+) + NADPH + L-glutamyl-tRNA(Glu) <-> (S)-4-amino-5-oxopentanoic acid zwitterion + NADP(+) + tRNA(Glu)  (intracellular)
   Genes: HPAG1_0242 or MetaCyc_GH1F_250_MONOMER

13. L-glutamate:tRNA(Glu) ligase (AMP-forming) (MNXR48752_i), EC 6.1.1.17, 6.1.1.24
   ATP + L-glutamate + tRNA(Glu) <-> diphosphate(3-) + AMP + L-glutamyl-tRNA(Glu)  (intracellular)
   Genes: HPAG1_0453 or HPAG1_0628 or MetaCyc_GH1F_465_MONOMER or MetaCyc_GH1F_638_MONOMER

Genes: HPAG1_0650, HPAG1_1168, MetaCyc_GH1F_660_MONOMER, MetaCyc_GH1F_1203_MONOMER, HPAG1_0976, HPAG1_1016, MetaCyc_GH1F_1039_MONOMER, HPAG1_0638, MetaCyc_GH1F_254_MONOMER, HPAG1_0585, MetaCyc_GH1F_595_MONOMER, HPAG1_1166, HPAG1_0240, HPAG1_0160, MetaCyc_GH1F_167_MONOMER, HPAG1_0308, MetaCyc_GH1F_317_MONOMER, HPAG1_0242, MetaCyc_GH1F_250_MONOMER, HPAG1_0453, HPAG1_0628, MetaCyc_GH1F_465_MONOMER, MetaCyc_GH1F_638_MONOMER, MetaCyc_GH1F_1467_MONOMER